One subsystem of Path2Models BMID000000140966, a genome-scale metabolic model of Chloroflexus aurantiacus (strain ATCC 29366 / DSM 635 / J-10-fl): 17 reactions and 29 genes.
The model assigns no subsystems; reactions are grouped by the KEGG pathway of their KEGG reaction, so a group may be only a fragment of its pathway. Arrows are two-way because the pipeline did not curate directions.

reaction | equation | compartment | EC | gene rule | PMID
Acetyl-CoA:acetyl-CoA C-acetyltransferase | CoA + acetoacetyl-CoA(4-) ⇌ 2 acetyl-CoA(4-) | intracellular | 2.3.1.16, 2.3.1.9 | Caur_0234 or Caur_1461 or Caur_1540 | -
Succinyl-CoA:acetyl-CoA C-acyltransferase | CoA + 3-oxoadipyl-CoA(5-) ⇌ acetyl-CoA(4-) + succinyl-CoA(5-) | intracellular | 2.3.1.-, 2.3.1.16, 2.3.1.174 | Caur_3220 | -
acetaldehyde:NAD+ oxidoreductase (CoA-acetylating) | H(+) + NADH(2-) + acetyl-CoA(4-) ⇌ CoA + acetaldehyde + NAD(+) | intracellular | 1.2.1.10 | Caur_1350 or MetaCyc_GIXU_588_MONOMER or MetaCyc_GIXU_1370_MONOMER or MetaCyc_GIXU_1376_MONOMER or MetaCyc_GIXU_1791_MONOMER or MetaCyc_GIXU_3384_MONOMER | -
4-hydroxy-2-oxopentanoate pyruvate-lyase (acetaldehyde-forming) | pyruvate + acetaldehyde ⇌ 4-hydroxy-2-oxopentanoate | intracellular | 4.1.3.39 | Caur_1351 or MetaCyc_GIXU_1371_MONOMER | -
benzene,NADH:oxygene 1,2-oxidoreductase | H(+) + NADH(2-) + benzene + dioxygen ⇌ cis-1,2-dihydrobenzene-1,2-diol + NAD(+) | intracellular | 1.14.12.3 | Caur_0704 or Caur_3486 | -
2-Hydroxymuconate semialdehyde:NAD+ 6-oxidoreductase | 2-Hydroxymuconate semialdehyde + H2O + NAD(+) ⇌ H(+) + NADH(2-) + (3E)-2-oxohex-3-enedioate | intracellular | 1.2.1.-, 1.2.1.32, 1.2.1.85 | Caur_1356 | -
R03966 | (3E)-2-oxohex-3-enedioate ⇌ (3E)-2-oxohex-3-enedioate | intracellular | 5.3.2.-, 5.3.2.6 | Caur_1354 | -
2,3-dihydroxybenzenesulfonate 2,3-dioxygenase | H2O + 2,3-dihydroxybenzenesulfonate + dioxygen ⇌ 2 H(+) + (3E)-2-oxohex-3-enedioate + HSO(3)(-) | intracellular | 1.13.11.2 | Caur_1348 or MetaCyc_GIXU_1368_MONOMER | -
4-Oxalocrotonate carboxy-lyase | H(+) + (3E)-2-oxohex-3-enedioate ⇌ CO(2) + 2-Hydroxy-2,4-pentadienoate | intracellular | 4.1.1.77 | MetaCyc_GIXU_1377_MONOMER | -
4-Carboxymuconolactone carboxy-lyase | H(+) + 2-(carboxylatomethyl)-5-oxo-2,5-dihydro-2-furoate(2-) ⇌ CO(2) + 5-oxo-4,5-dihydro-2-furylacetate | intracellular | 4.1.1.44 | MetaCyc_GIXU_2883_MONOMER | -
4-carboxymethylbut-3-en-4-olide enol-lactonohydrolase | H2O + 5-oxo-4,5-dihydro-2-furylacetate ⇌ H(+) + 3-oxoadipate | intracellular | 3.1.1.24 | MetaCyc_GIXU_1022_MONOMER | -
Glutaconyl-1-CoA carboxy-lyase | H(+) + trans-glutaconyl-CoA ⇌ CO(2) + crotonoyl-CoA(4-) | intracellular | 1.3.8.6, 4.1.1.70 | MetaCyc_GIXU_3101_MONOMER or MetaCyc_GIXU_3480_MONOMER | -
(S)-3-Hydroxybutanoyl-CoA hydro-lyase | H2O + crotonoyl-CoA(4-) ⇌ (S)-3-hydroxybutanoyl-CoA(4-) | intracellular | 4.2.1.-, 4.2.1.116, 4.2.1.17, 4.2.1.55 | Caur_0101 or MetaCyc_GIXU_102_MONOMER or MetaCyc_GIXU_1366_MONOMER or MetaCyc_GIXU_1586_MONOMER or MetaCyc_GIXU_3685_MONOMER | -
(S)-3-Hydroxybutanoyl-CoA:NADP+ oxidoreductase | H(+) + acetoacetyl-CoA(4-) + NADPH ⇌ (S)-3-hydroxybutanoyl-CoA(4-) + NADP(+) | intracellular | 1.1.1.157, 1.1.1.35 | Caur_3221 | -
Catechol:oxygen 2,3-oxidoreductase (decyclizing) | H(+) + 2-Hydroxymuconate semialdehyde ⇌ H(+) + catechol + dioxygen | intracellular | 1.13.11.2 | Caur_1348 or MetaCyc_GIXU_1368_MONOMER | -
Protocatechuate:oxygen 3,4-oxidoreductase (decyclizing) | 2 H(+) + 3-carboxy-cis,cis-muconate(3-) ⇌ 3,4-dihydroxybenzoate + dioxygen | intracellular | 1.13.11.3 | - | -
2-Carboxy-2,5-dihydro-5-oxofuran-2-acetate lyase (decyclizing) | H(+) + 3-carboxy-cis,cis-muconate(3-) ⇌ 2-(carboxylatomethyl)-5-oxo-2,5-dihydro-2-furoate(2-) | intracellular | 5.5.1.2 | - | -

Genes: Caur_0101, MetaCyc_GIXU_102_MONOMER, MetaCyc_GIXU_1366_MONOMER, MetaCyc_GIXU_1586_MONOMER, MetaCyc_GIXU_3685_MONOMER, Caur_0234, Caur_1461, Caur_1540, Caur_1351, MetaCyc_GIXU_1371_MONOMER, Caur_0704, Caur_3486, Caur_3220, Caur_1348, MetaCyc_GIXU_1368_MONOMER, Caur_1354, Caur_1356, Caur_1350, MetaCyc_GIXU_588_MONOMER, MetaCyc_GIXU_1370_MONOMER, MetaCyc_GIXU_1376_MONOMER, MetaCyc_GIXU_1791_MONOMER, MetaCyc_GIXU_3384_MONOMER, Caur_3221, MetaCyc_GIXU_2883_MONOMER, MetaCyc_GIXU_1377_MONOMER, MetaCyc_GIXU_3101_MONOMER, MetaCyc_GIXU_3480_MONOMER, MetaCyc_GIXU_1022_MONOMER

Subsystem: Benzoate degradation